Generated from BioCyc Pathway/Genome Database (ErlonMendes/Engenharia-Quimica-MATLAB): PWY-6123, PWY-6124
Organism: Clostridium acetobutylicum ATCC 824
4 reactions and 4 genes.

1. 1-(5-Phosphoribosyl)-5-amino-4-carboxyimidazole:L-aspartate ligase (SAICARSYN-RXN), EC 6.3.2.6
   ATP + 5-amino-1-(5-phospho-D-ribosyl)imidazole-4-carboxylate + L-aspartate => H+ + ADP + phosphate + 5'-phosphoribosyl-4-(N-succinocarboxamide)-5-aminoimidazole  (CCO-CYTOSOL)
   Genes: CA_C1391

2. 1-(5'-Phosphoribosyl)-5-amino-4-(N-succinocarboxamide)-imidazole (AICARSYN-RXN), EC 4.3.2.2
   5'-phosphoribosyl-4-(N-succinocarboxamide)-5-aminoimidazole => fumarate + 5-amino-1-(5-phospho-D-ribosyl)imidazole-4-carboxamide  (CCO-CYTOSOL)
   Genes: CA_C1821

3. 10-Formyltetrahydrofolate:5'-phosphoribosyl-5-amino-4- (AICARTRANSFORM-RXN), EC 2.1.2.3
   10-formyl-tetrahydrofolate + 5-amino-1-(5-phospho-D-ribosyl)imidazole-4-carboxamide => tetrahydrofolate + 5-formamido-1-(5-phospho-D-ribosyl)-imidazole-4-carboxamide  (CCO-CYTOSOL)
   Genes: (CA_C1395) or (CA_C2445)

4. IMP 1,2-hydrolase (decyclizing) (IMPCYCLOHYDROLASE-RXN), EC 3.5.4.10
   5-formamido-1-(5-phospho-D-ribosyl)-imidazole-4-carboxamide => IMP + H2O  (CCO-CYTOSOL)
   Genes: CA_C1395

Genes: CA_C1395, CA_C1821, CA_C2445, CA_C1391